Valine, leucine and isoleucine degradation - Ralstonia solanacearum CFBP2957
KEGG pathway rsc00280
Organism: Ralstonia solanacearum CFBP2957 (Prokaryotes > Bacteria > Betaproteobacteria > Ralstonia)
The steps and any description are KEGG's general ones. This genome's genes are matched to them by orthology.
Class: Metabolism > Amino acid metabolism

## Leucine degradation, leucine => acetoacetate + acetyl-CoA (module M00036, complete in this genome)
Step 1: L-Leucine <=> 4-Methyl-2-oxopentanoate. L-Leucine + 2-Oxoglutarate <=> 4-Methyl-2-oxopentanoate + L-Glutamate (R01090, EC 2.6.1.42). Catalysed by branched-chain amino acid aminotransferase: ilvE (RCFBP_20907).
Step 2: 4-Methyl-2-oxopentanoate + Enzyme N6-(lipoyl)lysine => [Dihydrolipoyllysine-residue (2-methylpropanoyl)transferase] S-(3-methylbutanoyl)dihydrolipoyllysine. 4-Methyl-2-oxopentanoate + Thiamin diphosphate <=> 3-Methyl-1-hydroxybutyl-ThPP + CO2 (R07601, EC 1.2.4.4). Catalysed by 2-oxoisovalerate dehydrogenase E1 component subunit alpha: RCFBP_11803; 2-oxoisovalerate dehydrogenase E1 component subunit beta: RCFBP_11804. Then: 3-Methyl-1-hydroxybutyl-ThPP + Enzyme N6-(lipoyl)lysine <=> [Dihydrolipoyllysine-residue (2-methylpropanoyl)transferase] S-(3-methylbutanoyl)dihydrolipoyllysine + Thiamin diphosphate (R07602, EC 1.2.4.4). Catalysed by 2-oxoisovalerate dehydrogenase E1 component subunit alpha: RCFBP_11803; 2-oxoisovalerate dehydrogenase E1 component subunit beta: RCFBP_11804.
Step 3: [Dihydrolipoyllysine-residue (2-methylpropanoyl)transferase] S-(3-methylbutanoyl)dihydrolipoyllysine => 3-Methylbutanoyl-CoA + Enzyme N6-(dihydrolipoyl)lysine. 3-Methylbutanoyl-CoA + Enzyme N6-(dihydrolipoyl)lysine <=> CoA + [Dihydrolipoyllysine-residue (2-methylpropanoyl)transferase] S-(3-methylbutanoyl)dihydrolipoyllysine (R04097, EC 2.3.1.168). Catalysed by 2-oxoisovalerate dehydrogenase E2 component (dihydrolipoyl transacylase): RCFBP_11805.
Step 4: Enzyme N6-(dihydrolipoyl)lysine => Enzyme N6-(lipoyl)lysine. Enzyme N6-(dihydrolipoyl)lysine + NAD+ <=> Enzyme N6-(lipoyl)lysine + NADH + H+ (R07618, EC 1.8.1.4). Catalysed by dihydrolipoyl dehydrogenase: pdhL (RCFBP_11609), lpdA (RCFBP_20156).
Step 5: From the product of step 3: 3-Methylbutanoyl-CoA => 3-Methylcrotonyl-CoA. 3-Methylbutanoyl-CoA + FAD <=> 3-Methylcrotonyl-CoA + FADH2 (R04095, EC 1.3.8.4, 1.3.8.7). Catalysed by acyl-CoA dehydrogenase: RCFBP_11365; isovaleryl-CoA dehydrogenase: RCFBP_21214.
Step 6: 3-Methylcrotonyl-CoA => 3-Methylglutaconyl-CoA. ATP + 3-Methylcrotonyl-CoA + HCO3- <=> ADP + Orthophosphate + 3-Methylglutaconyl-CoA (R04138, EC 6.4.1.4). Catalysed by 3-methylcrotonyl-CoA carboxylase alpha subunit: RCFBP_21228; 3-methylcrotonyl-CoA carboxylase beta subunit: RCFBP_21224.
Step 7: 3-Methylglutaconyl-CoA <=> (S)-3-Hydroxy-3-methylglutaryl-CoA. (S)-3-Hydroxy-3-methylglutaryl-CoA <=> 3-Methylglutaconyl-CoA + H2O (R02085, EC 4.2.1.18). Catalysed by methylglutaconyl-CoA hydratase: RCFBP_21226.
Step 8: (S)-3-Hydroxy-3-methylglutaryl-CoA => Acetoacetate. (S)-3-Hydroxy-3-methylglutaryl-CoA <=> Acetyl-CoA + Acetoacetate (R01360, EC 4.1.3.4). Catalysed by hydroxymethylglutaryl-CoA lyase: RCFBP_21232.

## Further reactions
* 3-Methyl-2-oxobutanoic acid + Thiamin diphosphate => 2-Methyl-1-hydroxypropyl-ThPP. 3-Methyl-2-oxobutanoic acid + Thiamin diphosphate <=> 2-Methyl-1-hydroxypropyl-ThPP + CO2 (R07599, EC 1.2.4.4). Catalysed by 2-oxoisovalerate dehydrogenase E1 component subunit alpha: RCFBP_11803; 2-oxoisovalerate dehydrogenase E1 component subunit beta: RCFBP_11804.
* 2-Methyl-1-hydroxypropyl-ThPP + Enzyme N6-(lipoyl)lysine <=> [Dihydrolipoyllysine-residue (2-methylpropanoyl)transferase] S-(2-methylpropanoyl)dihydrolipoyllysine + Thiamin diphosphate (R07600, EC 1.2.4.4). Catalysed by 2-oxoisovalerate dehydrogenase E1 component subunit alpha: RCFBP_11803; 2-oxoisovalerate dehydrogenase E1 component subunit beta: RCFBP_11804.
* (S)-3-Methyl-2-oxopentanoic acid + Thiamin diphosphate => 2-Methyl-1-hydroxybutyl-ThPP. (S)-3-Methyl-2-oxopentanoic acid + Thiamin diphosphate <=> 2-Methyl-1-hydroxybutyl-ThPP + CO2 (R07603, EC 1.2.4.4). Catalysed by 2-oxoisovalerate dehydrogenase E1 component subunit alpha: RCFBP_11803; 2-oxoisovalerate dehydrogenase E1 component subunit beta: RCFBP_11804.
* Enzyme N6-(lipoyl)lysine + 2-Methyl-1-hydroxybutyl-ThPP => [Dihydrolipoyllysine-residue (2-methylpropanoyl)transferase] S-(2-methylbutanoyl)dihydrolipoyllysine + Thiamin diphosphate. 2-Methyl-1-hydroxybutyl-ThPP + Enzyme N6-(lipoyl)lysine <=> [Dihydrolipoyllysine-residue (2-methylpropanoyl)transferase] S-(2-methylbutanoyl)dihydrolipoyllysine + Thiamin diphosphate (R07604, EC 1.2.4.4). Catalysed by 2-oxoisovalerate dehydrogenase E1 component subunit alpha: RCFBP_11803; 2-oxoisovalerate dehydrogenase E1 component subunit beta: RCFBP_11804.
* [Dihydrolipoyllysine-residue (2-methylpropanoyl)transferase] S-(2-methylbutanoyl)dihydrolipoyllysine => (S)-2-Methylbutanoyl-CoA + Enzyme N6-(dihydrolipoyl)lysine. (S)-2-Methylbutanoyl-CoA + Enzyme N6-(dihydrolipoyl)lysine <=> CoA + [Dihydrolipoyllysine-residue (2-methylpropanoyl)transferase] S-(2-methylbutanoyl)dihydrolipoyllysine (R03174, EC 2.3.1.168). Catalysed by 2-oxoisovalerate dehydrogenase E2 component (dihydrolipoyl transacylase): RCFBP_11805.
* (S)-2-Methylbutanoyl-CoA => 2-Methylbut-2-enoyl-CoA. (S)-2-Methylbutanoyl-CoA + Acceptor <=> 2-Methylbut-2-enoyl-CoA + Reduced acceptor (R03172, EC 1.3.8.1, 1.3.8.7). Catalysed by butyryl-CoA dehydrogenase: RCFBP_21219; acyl-CoA dehydrogenase: RCFBP_11365.
* 2-Methylbut-2-enoyl-CoA => (2S,3S)-3-Hydroxy-2-methylbutanoyl-CoA. (2S,3S)-3-Hydroxy-2-methylbutanoyl-CoA <=> 2-Methylbut-2-enoyl-CoA + H2O (R04204, EC 4.2.1.17). Catalysed by enoyl-CoA hydratase: paaF (RCFBP_10586).
* 2-Methylacetoacetyl-CoA => Propanoyl-CoA + Acetyl-CoA. Propanoyl-CoA + Acetyl-CoA <=> CoA + 2-Methylacetoacetyl-CoA (R00927, EC 2.3.1.16). Catalysed by acetyl-CoA acyltransferase: fadA (RCFBP_21009).
* Acetyl-CoA <=> Acetoacetyl-CoA. 2 Acetyl-CoA <=> CoA + Acetoacetyl-CoA (R00238, EC 2.3.1.16, 2.3.1.9). Catalysed by acetyl-CoA C-acetyltransferase: RCFBP_11770, phaA (RCFBP_11640), phaA (RCFBP_11645), RCFBP_21217; acetyl-CoA acyltransferase: fadA.
* [Dihydrolipoyllysine-residue (2-methylpropanoyl)transferase] S-(2-methylpropanoyl)dihydrolipoyllysine => 2-Methylpropanoyl-CoA + Enzyme N6-(dihydrolipoyl)lysine. 2-Methylpropanoyl-CoA + Enzyme N6-(dihydrolipoyl)lysine <=> CoA + [Dihydrolipoyllysine-residue (2-methylpropanoyl)transferase] S-(2-methylpropanoyl)dihydrolipoyllysine (R02662, EC 2.3.1.168). Catalysed by 2-oxoisovalerate dehydrogenase E2 component (dihydrolipoyl transacylase): RCFBP_11805.
* 2-Methylpropanoyl-CoA => 2-Methylprop-2-enoyl-CoA. 2-Methylpropanoyl-CoA + Acceptor <=> 2-Methylprop-2-enoyl-CoA + Reduced acceptor (R02661, EC 1.3.8.1, 1.3.8.7). Catalysed by butyryl-CoA dehydrogenase: RCFBP_21219; acyl-CoA dehydrogenase: RCFBP_11365.
* 2-Methylprop-2-enoyl-CoA => (S)-3-Hydroxyisobutyryl-CoA. 2-Methylprop-2-enoyl-CoA + H2O <=> (S)-3-Hydroxyisobutyryl-CoA (R04224, EC 4.2.1.17). Catalysed by enoyl-CoA hydratase: paaF.
* (S)-Methylmalonate semialdehyde => Methylmalonate. (S)-Methylmalonate semialdehyde + NAD+ + H2O <=> Methylmalonate + NADH + H+ (R03869, EC 1.2.1.3). Catalysed by aldehyde dehydrogenase (NAD+): RCFBP_11081, RCFBP_11892.
* 3-Methylcrotonyl-CoA <=> 3-Hydroxyisovaleryl-CoA. 3-Hydroxyisovaleryl-CoA <=> 3-Methylcrotonyl-CoA + H2O (R04137, EC 4.2.1.17). Catalysed by enoyl-CoA hydratase: paaF.
* Acetoacetate <=> Acetoacetyl-CoA. Succinyl-CoA + Acetoacetate <=> Succinate + Acetoacetyl-CoA (R00410, EC 2.8.3.5). Catalysed by 3-oxoacid CoA-transferase subunit A: atoD (RCFBP_11566); 3-oxoacid CoA-transferase subunit B: atoA (RCFBP_11567).
* L-Valine <=> 3-Methyl-2-oxobutanoic acid. L-Valine + 2-Oxoglutarate <=> 3-Methyl-2-oxobutanoic acid + L-Glutamate (R01214, EC 2.6.1.42). Catalysed by branched-chain amino acid aminotransferase: ilvE.
* L-Isoleucine <=> (S)-3-Methyl-2-oxopentanoic acid. L-Isoleucine + 2-Oxoglutarate <=> (S)-3-Methyl-2-oxopentanoic acid + L-Glutamate (R02199, EC 2.6.1.42). Catalysed by branched-chain amino acid aminotransferase: ilvE.

## Modules complete in this genome
* Leucine degradation, leucine => acetoacetate + acetyl-CoA (M00036)
